Path2Models BMID000000141767: Nitrotoluene degradation
Organism: Thermosipho melanesiensis (strain BI429 / DSM 12029)
1 reaction and 6 genes.
The model assigns no subsystems; reactions are grouped by the KEGG pathway of their KEGG reaction, so a group may be only a fragment of its pathway. Arrows are two-way because the pipeline did not curate directions.

- 2,4-Diamino-6-nitrotoluene ⇌ 2,4-Diamino-6-hydroxylaminotoluene in the intracellular. R08034 (EC 1.12.7.2, 1.12.99.6, 1.2.7.1, 1.2.7.4, 1.2.99.2, 2.1.1.245), encoded by Tmel_0340 or Tmel_0341 or Tmel_0342 or Tmel_0343 or Tmel_1320 or Tmel_1323.